Path2Models BMID000000142475: Fatty acid degradation
Organism: Lactobacillus casei (strain BD-II)
3 reactions and 2 genes.
The model assigns no subsystems; reactions are grouped by the KEGG pathway of their KEGG reaction, so a group may be only a fragment of its pathway. Arrows are two-way because the pipeline did not curate directions.

reaction | equation | compartment | EC | gene rule | PMID
MNXR343_i: butanoyl-CoA:acetyl-CoA C-butanoyltransferase | CoA + 3-oxohexanoyl-CoA <-> acetyl-CoA(4-) + butanoyl-CoA | intracellular | 2.3.1.155, 2.3.1.16, 2.3.1.9 | LCBD_1983 | -
MNXR341_i: Acetyl-CoA:acetyl-CoA C-acetyltransferase | CoA + acetoacetyl-CoA(4-) <-> 2 acetyl-CoA(4-) | intracellular | 2.3.1.16, 2.3.1.9 | LCBD_1983 | -
MNXR5765_i: primary_alcohol:NAD+ oxidoreductase | H(+) + NADH(2-) + aldehyde <-> NAD(+) + a primary alcohol | intracellular | 1.1.1.1, 1.1.1.71 | LCBD_0851 | -